1349827.3 (emmamglass/PATHGENN): Nicotinate and nicotinamide metabolism
Organism: Campylobacter jejuni subsp. jejuni M129
11 reactions and 12 genes.
The model file names no subsystems; reactions are grouped by the subsystem or pathway that their identifiers have in BiGG, VMH, KEGG or MetaCyc, so a group may be only a fragment of its pathway.
Gene identifiers with a prefix, such as cje:Cj1404, appear to be sequence matches in KEGG and can belong to other species.

1. Atp:Nicotinamide-Nucleotide Adenylyltransferase, Nucleus, EC 2.7.7.1, 2.7.7.18
   Nicotinamide ribonucleotide + ATP <-> NAD + PPi  (cytosol)
   Genes: cje:Cj1404 or ccv:CCV52592_1250

2. Rxnbwi-19.X, EC 2.7.1.23
   ATP + NAD <-> NADP + ADP + H+  (cytosol)
   Genes: cju:C8J_0600

3. Quinolinate Synthase, EC 2.5.1.72
   Iminoaspartate + Glycerone-phosphate -> Quinolinate + 2 H2O + Phosphate + H+  (cytosol)
   Genes: saga:M5M_19155

4. Nicotinamide ribonucleotide phosphohydrolase, EC 3.1.3.5
   H2O + Nicotinamide ribonucleotide <-> N-Ribosylnicotinamide + Phosphate  (cytosol)
   Genes: cje:Cj0293 or hip:CGSHiEE_04680

5. N-ribosylnicotinamide ribohydrolase, EC 3.2.2.-, 3.2.2.1
   H2O + N-Ribosylnicotinamide -> beta-D-Ribofuranose + H+ + Nicotinamide  (cytosol)
   Genes: cln:UPTC3659_1553

6. Nicotinamidase, EC 3.5.1.19, 3.5.1.4
   Nicotinamide + H2O <-> Niacin + NH3  (cytosol)
   Genes: cpel:CPEL_0209

7. Nicotinate Phosphoribosyltransferase, EC 2.4.2.11
   PPi + Nicotinate ribonucleotide <-> PRPP + Niacin  (cytosol)
   Genes: aaxa:NCTC10138_01451 or cjl:PJ17_01110

8. Nicotinamide-D-ribonucleotide amidohydrolase, EC 3.5.1.42
   H2O + Nicotinamide ribonucleotide <-> NH3 + Nicotinate ribonucleotide  (cytosol)
   Genes: cjl:PJ17_05460

9. Atp:Nicotinamide-Nucleotide Adenylyltransferase, Nucleus, EC 2.7.7.1, 2.7.7.18
   Nicotinate ribonucleotide + ATP -> PPi + Deamido-NAD  (cytosol)
   Genes: cje:Cj1404 or ccv:CCV52592_1250

10. Nad(+) Synthetase, EC 6.3.1.5, 6.3.5.1
   NH3 + Deamido-NAD + ATP -> NAD + PPi + AMP + 2 H+  (cytosol)
   Genes: cjl:PJ17_03935

11. Nicotinate D-ribonucleotide phosphohydrolase, EC 3.1.3.5
   H2O + Nicotinate ribonucleotide -> Nicotinate D-ribonucleoside + Phosphate  (cytosol)
   Genes: cje:Cj0293 or hip:CGSHiEE_04680

Genes: cjl:PJ17_03935, cpel:CPEL_0209, cje:Cj1404, ccv:CCV52592_1250, cju:C8J_0600, saga:M5M_19155, cje:Cj0293, hip:CGSHiEE_04680, aaxa:NCTC10138_01451, cjl:PJ17_01110, cln:UPTC3659_1553, cjl:PJ17_05460